Carnitine shuttle (endoplasmic reticular) in Homo sapiens
Subsystem of blankName (saracardoso/Metabolic_Models), a genome-scale metabolic model of Homo sapiens. It holds 131 reactions and 7 genes.

- CoA + O-acetylcarnitine <-> acetyl-CoA + L-carnitine in the endoplasmic reticulum. MAR02780 (EC 2.3.1.7), encoded by CRAT. PMID 14598172, 2351134, 6361812, 8132483.
- L-carnitine [cytosol] + O-acetylcarnitine [endoplasmic reticulum] <-> L-carnitine [endoplasmic reticulum] + O-acetylcarnitine [cytosol]. MAR02778, encoded by SLC22A5. PMID 14598172, 18406340, 6361812, 8132483, 1735445, 1988962, 2351134, 2355017, 7892212.
- L-carnitine [cytosol] + malonyl-carnitin [endoplasmic reticulum] <-> L-carnitine [endoplasmic reticulum] + malonyl-carnitin [cytosol]. MAR02783, encoded by SLC25A20 or SLC25A29. PMID 14598172, 18406340, 6361812, 8132483, 1735445, 1988962, 2351134, 2355017, 7892212.
- CoA + malonyl-carnitin <-> L-carnitine + malonyl-CoA in the endoplasmic reticulum. MAR02785 (EC 2.3.1.7), encoded by CRAT. PMID 1735445, 1988962, 2355017, 6361812, 7892212.
- dodecanoylcarnitine [endoplasmic reticulum] + L-carnitine [cytosol] <-> dodecanoylcarnitine [cytosol] + L-carnitine [endoplasmic reticulum]. MAR02787, encoded by SLC22A5.
- CoA + dodecanoylcarnitine <-> lauroyl-CoA + L-carnitine in the endoplasmic reticulum. MAR02788 (EC 2.3.1.7), encoded by CRAT.
- L-carnitine [cytosol] + tridecanoylcarnitine [endoplasmic reticulum] <-> L-carnitine [endoplasmic reticulum] + tridecanoylcarnitine [cytosol]. MAR02789, encoded by SLC22A5.
- CoA + tridecanoylcarnitine <-> L-carnitine + tridecanoyl-CoA in the endoplasmic reticulum. MAR02790 (EC 2.3.1.7), encoded by CRAT.
- L-carnitine [cytosol] + tetradecanoylcarnitine [endoplasmic reticulum] <-> L-carnitine [endoplasmic reticulum] + tetradecanoylcarnitine [cytosol]. MAR02791, encoded by SLC22A5.
- CoA + tetradecanoylcarnitine <-> L-carnitine + myristoyl-CoA in the endoplasmic reticulum. MAR02792 (EC 2.3.1.7), encoded by CRAT.
- L-carnitine [cytosol] + tetradecenoylcarnitine(5) [endoplasmic reticulum] <-> L-carnitine [endoplasmic reticulum] + tetradecenoylcarnitine(5) [cytosol]. MAR02793, encoded by SLC22A5.
- (9E)-tetradecenoyl-CoA + L-carnitine <-> CoA + tetradecenoylcarnitine(5) in the endoplasmic reticulum. MAR02794 (EC 2.3.1.7), encoded by CRAT.
- L-carnitine [cytosol] + tetradecenoylcarnitine(7) [endoplasmic reticulum] <-> L-carnitine [endoplasmic reticulum] + tetradecenoylcarnitine(7) [cytosol]. MAR02795, encoded by SLC22A5.
- (7Z)-tetradecenoyl-CoA + L-carnitine <-> CoA + tetradecenoylcarnitine(7) in the endoplasmic reticulum. MAR02796 (EC 2.3.1.7), encoded by CRAT.
- L-carnitine [cytosol] + tetradecenoylcarnitine(9) [endoplasmic reticulum] <-> L-carnitine [endoplasmic reticulum] + tetradecenoylcarnitine(9) [cytosol]. MAR02797, encoded by SLC22A5.
- 5-tetradecenoyl-CoA + L-carnitine <-> CoA + tetradecenoylcarnitine(9) in the endoplasmic reticulum. MAR02798 (EC 2.3.1.7), encoded by CRAT.
- L-carnitine [cytosol] + pentadecanoylcarnitine [endoplasmic reticulum] <-> L-carnitine [endoplasmic reticulum] + pentadecanoylcarnitine [cytosol]. MAR02799, encoded by SLC22A5.
- CoA + pentadecanoylcarnitine <-> L-carnitine + pentadecanoyl-CoA in the endoplasmic reticulum. MAR02800 (EC 2.3.1.7), encoded by CRAT.
- L-carnitine [cytosol] + L-palmitoylcarnitine [endoplasmic reticulum] <-> L-carnitine [endoplasmic reticulum] + L-palmitoylcarnitine [cytosol]. MAR02801, encoded by SLC22A5. PMID 14598172, 18406340, 6361812, 8132483, 1735445, 1988962, 2351134, 2355017, 7892212, 9399886.
- CoA + L-palmitoylcarnitine <-> L-carnitine + palmitoyl-CoA in the endoplasmic reticulum. MAR02803 (EC 2.3.1.7), encoded by CRAT. PMID 1735445, 1988962, 2355017, 6361812, 7892212, 7711730.
- hexadecenoylcarnitine(9) [endoplasmic reticulum] + L-carnitine [cytosol] <-> hexadecenoylcarnitine(9) [cytosol] + L-carnitine [endoplasmic reticulum]. MAR02805, encoded by SLC22A5.
- 7-hexadecenoyl-CoA + L-carnitine <-> CoA + hexadecenoylcarnitine(9) in the endoplasmic reticulum. MAR02806 (EC 2.3.1.7), encoded by CRAT.
- L-carnitine [cytosol] + palmitoleoyl-carnitine [endoplasmic reticulum] <-> L-carnitine [endoplasmic reticulum] + palmitoleoyl-carnitine [cytosol]. MAR02807, encoded by SLC22A5. PMID 14598172, 18406340, 6361812, 8132483, 1735445, 1988962, 2351134, 2355017, 7892212.
- CoA + palmitoleoyl-carnitine <-> L-carnitine + palmitoleoyl-CoA in the endoplasmic reticulum. MAR02809 (EC 2.3.1.7), encoded by CRAT. PMID 1735445, 1988962, 2355017, 6361812, 7892212.
- heptadecanoylcarnitine [endoplasmic reticulum] + L-carnitine [cytosol] <-> heptadecanoylcarnitine [cytosol] + L-carnitine [endoplasmic reticulum]. MAR02811, encoded by SLC22A5.
- CoA + heptadecanoylcarnitine <-> heptadecanoyl-CoA + L-carnitine in the endoplasmic reticulum. MAR02812 (EC 2.3.1.7), encoded by CRAT.
- heptadecenoylcarnitine(7) [endoplasmic reticulum] + L-carnitine [cytosol] <-> heptadecenoylcarnitine(7) [cytosol] + L-carnitine [endoplasmic reticulum]. MAR02813, encoded by SLC22A5.
- (10Z)-heptadecenoyl-CoA + L-carnitine <-> CoA + heptadecenoylcarnitine(7) in the endoplasmic reticulum. MAR02814 (EC 2.3.1.7), encoded by CRAT.
- heptadecenoylcarnitine(8) [endoplasmic reticulum] + L-carnitine [cytosol] <-> heptadecenoylcarnitine(8) [cytosol] + L-carnitine [endoplasmic reticulum]. MAR02815, encoded by SLC22A5.
- 9-heptadecenoyl-CoA + L-carnitine <-> CoA + heptadecenoylcarnitine(8) in the endoplasmic reticulum. MAR02816 (EC 2.3.1.7), encoded by CRAT.
- L-carnitine [cytosol] + stearoylcarnitine [endoplasmic reticulum] <-> L-carnitine [endoplasmic reticulum] + stearoylcarnitine [cytosol]. MAR02817, encoded by SLC22A5.
- CoA + stearoylcarnitine <-> L-carnitine + stearoyl-CoA in the endoplasmic reticulum. MAR02819 (EC 2.3.1.7), encoded by CRAT.
- L-carnitine [cytosol] + octadecenoylcarnitine(5) [endoplasmic reticulum] <-> L-carnitine [endoplasmic reticulum] + octadecenoylcarnitine(5) [cytosol]. MAR02821, encoded by SLC22A5.
- (13Z)-octadecenoyl-CoA + L-carnitine <-> CoA + octadecenoylcarnitine(5) in the endoplasmic reticulum. MAR02822 (EC 2.3.1.7), encoded by CRAT.
- L-carnitine [cytosol] + octadecenoylcarnitine(7) [endoplasmic reticulum] <-> L-carnitine [endoplasmic reticulum] + octadecenoylcarnitine(7) [cytosol]. MAR02823, encoded by SLC22A5.
- CoA + octadecenoylcarnitine(7) <-> cis-vaccenoyl-CoA + L-carnitine in the endoplasmic reticulum. MAR02824 (EC 2.3.1.7), encoded by CRAT.
- L-carnitine [endoplasmic reticulum] + L-oleoylcarnitine [cytosol] -> L-carnitine [cytosol] + L-oleoylcarnitine [endoplasmic reticulum]. MAR02825, encoded by SLC22A5. PMID 14598172, 18406340, 6361812, 8132483, 1735445, 1988962, 2351134, 2355017, 7892212.
- L-carnitine [cytosol] + octadecenoylcarnitine(11) [endoplasmic reticulum] <-> L-carnitine [endoplasmic reticulum] + octadecenoylcarnitine(11) [cytosol]. MAR02831, encoded by SLC22A5.
- CoA + L-oleoylcarnitine <-> L-carnitine + oleoyl-CoA in the endoplasmic reticulum. MAR02827 (EC 2.3.1.7), encoded by CRAT. PMID 1735445, 1988962, 2355017, 6361812, 7892212.
- (9E)-octadecenoylcarnitine [cytosol] + L-carnitine [endoplasmic reticulum] -> (9E)-octadecenoylcarnitine [endoplasmic reticulum] + L-carnitine [cytosol]. MAR02829, encoded by SLC22A5.
- (9E)-octadecenoylcarnitine + CoA -> (9E)-octadecenoyl-CoA + L-carnitine in the endoplasmic reticulum. MAR02830 (EC 2.3.1.7), encoded by CRAT.
- (7Z)-octadecenoyl-CoA + L-carnitine <-> CoA + octadecenoylcarnitine(11) in the endoplasmic reticulum. MAR02832 (EC 2.3.1.7), encoded by CRAT.
- (6Z,9Z)-octadecadienoylcarnitine [cytosol] + L-carnitine [endoplasmic reticulum] -> (6Z,9Z)-octadecadienoylcarnitine [endoplasmic reticulum] + L-carnitine [cytosol]. MAR02833, encoded by SLC22A5.
- (6Z,9Z)-octadecadienoylcarnitine + CoA -> (6Z,9Z)-octadecadienoyl-CoA + L-carnitine in the endoplasmic reticulum. MAR02834 (EC 2.3.1.7), encoded by CRAT.
- L-carnitine [cytosol] + nonadecanoylcarnitine [endoplasmic reticulum] <-> L-carnitine [endoplasmic reticulum] + nonadecanoylcarnitine [cytosol]. MAR02835, encoded by SLC22A5.
- CoA + nonadecanoylcarnitine <-> L-carnitine + nonadecanoyl-CoA in the endoplasmic reticulum. MAR02836 (EC 2.3.1.7), encoded by CRAT.
- eicosanoylcarnitine [endoplasmic reticulum] + L-carnitine [cytosol] <-> eicosanoylcarnitine [cytosol] + L-carnitine [endoplasmic reticulum]. MAR02837, encoded by SLC22A5.
- CoA + eicosanoylcarnitine <-> eicosanoyl-CoA + L-carnitine in the endoplasmic reticulum. MAR02838 (EC 2.3.1.7), encoded by CRAT.
- eicosenoylcarnitine(9) [endoplasmic reticulum] + L-carnitine [cytosol] <-> eicosenoylcarnitine(9) [cytosol] + L-carnitine [endoplasmic reticulum]. MAR02839, encoded by SLC22A5.
- (11Z)-eicosenoyl-CoA + L-carnitine <-> CoA + eicosenoylcarnitine(9) in the endoplasmic reticulum. MAR02840 (EC 2.3.1.7), encoded by CRAT.
- eicosenoylcarnitine(11) [endoplasmic reticulum] + L-carnitine [cytosol] <-> eicosenoylcarnitine(11) [cytosol] + L-carnitine [endoplasmic reticulum]. MAR02841, encoded by SLC22A5.
- 9-eicosenoyl-CoA + L-carnitine <-> CoA + eicosenoylcarnitine(11) in the endoplasmic reticulum. MAR02842 (EC 2.3.1.7), encoded by CRAT.
- eicosenoylcarnitine(7) [endoplasmic reticulum] + L-carnitine [cytosol] <-> eicosenoylcarnitine(7) [cytosol] + L-carnitine [endoplasmic reticulum]. MAR02843, encoded by SLC22A5.
- (13Z)-eicosenoyl-CoA + L-carnitine <-> CoA + eicosenoylcarnitine(7) in the endoplasmic reticulum. MAR02844 (EC 2.3.1.7), encoded by CRAT.
- (8Z,11Z)-eicosadienoylcarnitine [cytosol] + L-carnitine [endoplasmic reticulum] <-> (8Z,11Z)-eicosadienoylcarnitine [endoplasmic reticulum] + L-carnitine [cytosol]. MAR02845, encoded by SLC22A5.
- (8Z,11Z)-eicosadienoyl-CoA + L-carnitine <-> (8Z,11Z)-eicosadienoylcarnitine + CoA in the endoplasmic reticulum. MAR02846 (EC 2.3.1.7), encoded by CRAT.
- (5Z,8Z,11Z)-eicosatrienoylcarnitine [cytosol] + L-carnitine [endoplasmic reticulum] <-> (5Z,8Z,11Z)-eicosatrienoylcarnitine [endoplasmic reticulum] + L-carnitine [cytosol]. MAR02847, encoded by SLC22A5.
- (5Z,8Z,11Z)-eicosatrienoyl-CoA + L-carnitine <-> (5Z,8Z,11Z)-eicosatrienoylcarnitine + CoA in the endoplasmic reticulum. MAR02848 (EC 2.3.1.7), encoded by CRAT.
- heneicosanoylcarnitine [endoplasmic reticulum] + L-carnitine [cytosol] <-> heneicosanoylcarnitine [cytosol] + L-carnitine [endoplasmic reticulum]. MAR02849, encoded by SLC22A5.
- CoA + heneicosanoylcarnitine <-> heneicosanoyl-CoA + L-carnitine in the endoplasmic reticulum. MAR02850 (EC 2.3.1.7), encoded by CRAT.
- docosanoylcarnitine [endoplasmic reticulum] + L-carnitine [cytosol] <-> docosanoylcarnitine [cytosol] + L-carnitine [endoplasmic reticulum]. MAR02851, encoded by SLC22A5.
- CoA + docosanoylcarnitine <-> docosanoyl-CoA + L-carnitine in the endoplasmic reticulum. MAR02852 (EC 2.3.1.7), encoded by CRAT.
- docosenoylcarnitine [endoplasmic reticulum] + L-carnitine [cytosol] <-> docosenoylcarnitine [cytosol] + L-carnitine [endoplasmic reticulum]. MAR02853, encoded by SLC22A5.
- (13Z)-docosenoyl-CoA + L-carnitine <-> CoA + docosenoylcarnitine in the endoplasmic reticulum. MAR02854 (EC 2.3.1.7), encoded by CRAT.
- docosenoylcarnitine(11) [endoplasmic reticulum] + L-carnitine [cytosol] <-> docosenoylcarnitine(11) [cytosol] + L-carnitine [endoplasmic reticulum]. MAR02855, encoded by SLC22A5.
- (11Z)-docosenoyl-CoA + L-carnitine <-> CoA + docosenoylcarnitine(11) in the endoplasmic reticulum. MAR02856 (EC 2.3.1.7), encoded by CRAT.
- L-carnitine [cytosol] + octadecatrienoylcarnitine [endoplasmic reticulum] <-> L-carnitine [endoplasmic reticulum] + octadecatrienoylcarnitine [cytosol]. MAR02857, encoded by SLC22A5.
- CoA + octadecatrienoylcarnitine <-> L-carnitine + linolenoyl-CoA in the endoplasmic reticulum. MAR02859 (EC 2.3.1.7), encoded by CRAT.
- (6Z,9Z,12Z,15Z)-octadecatetraenoylcarnitine [cytosol] + L-carnitine [endoplasmic reticulum] <-> (6Z,9Z,12Z,15Z)-octadecatetraenoylcarnitine [endoplasmic reticulum] + L-carnitine [cytosol]. MAR02861, encoded by SLC22A5.
- (6Z,9Z,12Z,15Z)-octadecatetraenoyl-CoA + L-carnitine <-> (6Z,9Z,12Z,15Z)-octadecatetraenoylcarnitine + CoA in the endoplasmic reticulum. MAR02862 (EC 2.3.1.7), encoded by CRAT.
- (8Z,11Z,14Z,17Z)-eicosatetraenoylcarnitine [cytosol] + L-carnitine [endoplasmic reticulum] <-> (8Z,11Z,14Z,17Z)-eicosatetraenoylcarnitine [endoplasmic reticulum] + L-carnitine [cytosol]. MAR02863, encoded by SLC22A5.
- (8Z,11Z,14Z,17Z)-eicosatetraenoyl-CoA + L-carnitine <-> (8Z,11Z,14Z,17Z)-eicosatetraenoylcarnitine + CoA in the endoplasmic reticulum. MAR02864 (EC 2.3.1.7), encoded by CRAT.
- (5Z,8Z,11Z,14Z,17Z)-eicosapentaenoylcarnitine [cytosol] + L-carnitine [endoplasmic reticulum] <-> (5Z,8Z,11Z,14Z,17Z)-eicosapentaenoylcarnitine [endoplasmic reticulum] + L-carnitine [cytosol]. MAR02865, encoded by SLC22A5.
- (5Z,8Z,11Z,14Z,17Z)-eicosapentaenoyl-CoA + L-carnitine <-> (5Z,8Z,11Z,14Z,17Z)-eicosapentaenoylcarnitine + CoA in the endoplasmic reticulum. MAR02866 (EC 2.3.1.7), encoded by CRAT.
- (7Z,10Z,13Z,16Z,19Z)-docosapentaenoylcarnitine [cytosol] + L-carnitine [endoplasmic reticulum] <-> (7Z,10Z,13Z,16Z,19Z)-docosapentaenoylcarnitine [endoplasmic reticulum] + L-carnitine [cytosol]. MAR02867, encoded by SLC22A5.
- (7Z,10Z,13Z,16Z,19Z)-docosapentaenoyl-CoA + L-carnitine <-> (7Z,10Z,13Z,16Z,19Z)-docosapentaenoylcarnitine + CoA in the endoplasmic reticulum. MAR02868 (EC 2.3.1.7), encoded by CRAT.
- docosahexaenoylcarnitine [endoplasmic reticulum] + L-carnitine [cytosol] <-> docosahexaenoylcarnitine [cytosol] + L-carnitine [endoplasmic reticulum]. MAR02869, encoded by SLC22A5.
- (4Z,7Z,10Z,13Z,16Z,19Z)-docosahexaenoyl-CoA + L-carnitine <-> CoA + docosahexaenoylcarnitine in the endoplasmic reticulum. MAR02870 (EC 2.3.1.7), encoded by CRAT.
- (11Z,14Z,17Z)-eicosatrienoylcarnitine [cytosol] + L-carnitine [endoplasmic reticulum] <-> (11Z,14Z,17Z)-eicosatrienoylcarnitine [endoplasmic reticulum] + L-carnitine [cytosol]. MAR02871, encoded by SLC22A5.
- (11Z,14Z,17Z)-eicosatrienoyl-CoA + L-carnitine <-> (11Z,14Z,17Z)-eicosatrienoylcarnitine + CoA in the endoplasmic reticulum. MAR02872 (EC 2.3.1.7), encoded by CRAT.
- 13,16,19-docosatrienoylcarnitine [cytosol] + L-carnitine [endoplasmic reticulum] <-> 13,16,19-docosatrienoylcarnitine [endoplasmic reticulum] + L-carnitine [cytosol]. MAR02873, encoded by SLC22A5.
- 13,16,19-docosatrienoyl-CoA + L-carnitine <-> 13,16,19-docosatrienoylcarnitine + CoA in the endoplasmic reticulum. MAR02874 (EC 2.3.1.7), encoded by CRAT.
- 10,13,16,19-docosatetraenoylcarnitine [cytosol] + L-carnitine [endoplasmic reticulum] <-> 10,13,16,19-docosatetraenoylcarnitine [endoplasmic reticulum] + L-carnitine [cytosol]. MAR02875, encoded by SLC22A5.
- 10,13,16,19-docosatetraenoyl-CoA + L-carnitine <-> 10,13,16,19-docosatetraenoylcarnitine + CoA in the endoplasmic reticulum. MAR02876 (EC 2.3.1.7), encoded by CRAT.
- 12,15,18,21-tetracosatetraenoylcarnitine [cytosol] + L-carnitine [endoplasmic reticulum] <-> 12,15,18,21-tetracosatetraenoylcarnitine [endoplasmic reticulum] + L-carnitine [cytosol]. MAR02878, encoded by SLC22A5.
- 12,15,18,21-tetracosatetraenoyl-CoA + L-carnitine <-> 12,15,18,21-tetracosatetraenoylcarnitine + CoA in the endoplasmic reticulum. MAR02879 (EC 2.3.1.7), encoded by CRAT.
- L-carnitine [cytosol] + linoleic-carnitine [endoplasmic reticulum] <-> L-carnitine [endoplasmic reticulum] + linoleic-carnitine [cytosol]. MAR02880, encoded by SLC22A5.
- CoA + linoleic-carnitine <-> L-carnitine + linoleoyl-CoA in the endoplasmic reticulum. MAR02882 (EC 2.3.1.7), encoded by CRAT.
- gamma-linolenoylcarnitine [endoplasmic reticulum] + L-carnitine [cytosol] <-> gamma-linolenoylcarnitine [cytosol] + L-carnitine [endoplasmic reticulum]. MAR02884, encoded by SLC22A5.
- CoA + gamma-linolenoylcarnitine <-> gamma-linolenoyl-CoA + L-carnitine in the endoplasmic reticulum. MAR02886 (EC 2.3.1.7), encoded by CRAT.
- eicosatrienoylcarnitine [endoplasmic reticulum] + L-carnitine [cytosol] <-> eicosatrienoylcarnitine [cytosol] + L-carnitine [endoplasmic reticulum]. MAR02888, encoded by SLC22A5.
- CoA + eicosatrienoylcarnitine <-> dihomo-gamma-linolenoyl-CoA + L-carnitine in the endoplasmic reticulum. MAR02890 (EC 2.3.1.7), encoded by CRAT.
- arachidonyl-carnitine [endoplasmic reticulum] + L-carnitine [cytosol] <-> arachidonyl-carnitine [cytosol] + L-carnitine [endoplasmic reticulum]. MAR02892, encoded by SLC22A5.
- arachidonyl-carnitine + CoA <-> arachidonyl-CoA + L-carnitine in the endoplasmic reticulum. MAR02894 (EC 2.3.1.7), encoded by CRAT.
- L-carnitine [cytosol] + ocosatetraenoylcarnitine [endoplasmic reticulum] <-> L-carnitine [endoplasmic reticulum] + ocosatetraenoylcarnitine [cytosol]. MAR02896, encoded by SLC22A5.
- (7Z,10Z,13Z,16Z)-docosatetraenoyl-CoA + L-carnitine <-> CoA + ocosatetraenoylcarnitine in the endoplasmic reticulum. MAR02897 (EC 2.3.1.7), encoded by CRAT.
- (4Z,7Z,10Z,13Z,16Z)-docosapentaenoylcarnitine [cytosol] + L-carnitine [endoplasmic reticulum] <-> (4Z,7Z,10Z,13Z,16Z)-docosapentaenoylcarnitine [endoplasmic reticulum] + L-carnitine [cytosol]. MAR02898, encoded by SLC22A5.
- (4Z,7Z,10Z,13Z,16Z)-docosapentaenoyl-CoA + L-carnitine <-> (4Z,7Z,10Z,13Z,16Z)-docosapentaenoylcarnitine + CoA in the endoplasmic reticulum. MAR02899 (EC 2.3.1.7), encoded by CRAT.
- eicosadienoylcarnitine [endoplasmic reticulum] + L-carnitine [cytosol] <-> eicosadienoylcarnitine [cytosol] + L-carnitine [endoplasmic reticulum]. MAR02900, encoded by SLC22A5.
- (11Z,14Z)-eicosadienoyl-CoA + L-carnitine <-> CoA + eicosadienoylcarnitine in the endoplasmic reticulum. MAR02901 (EC 2.3.1.7), encoded by CRAT.
- (13Z,16Z)-docosadienoylcarnitine [cytosol] + L-carnitine [endoplasmic reticulum] <-> (13Z,16Z)-docosadienoylcarnitine [endoplasmic reticulum] + L-carnitine [cytosol]. MAR02902, encoded by SLC22A5.
- (13Z,16Z)-docosadienoyl-CoA + L-carnitine <-> (13Z,16Z)-docosadienoylcarnitine + CoA + H+ in the endoplasmic reticulum. MAR02903 (EC 2.3.1.7), encoded by CRAT.
- 10,13,16-docosatrienoylcarnitine [cytosol] + L-carnitine [endoplasmic reticulum] <-> 10,13,16-docosatrienoylcarnitine [endoplasmic reticulum] + L-carnitine [cytosol]. MAR02904, encoded by SLC22A5.
- 10,13,16-docosatrienoyl-CoA + L-carnitine <-> 10,13,16-docosatrienoylcarnitine + CoA in the endoplasmic reticulum. MAR02905 (EC 2.3.1.7), encoded by CRAT.
- CoA + tricosanoylcarnitine <-> L-carnitine + tricosanoyl-CoA in the cytosol. MAR02906 (EC 2.3.1.21), encoded by CPT1A or CPT1C or CPT1B.
- L-carnitine [cytosol] + tricosanoylcarnitine [endoplasmic reticulum] <-> L-carnitine [endoplasmic reticulum] + tricosanoylcarnitine [cytosol]. MAR02907, encoded by SLC22A5.
- CoA + tricosanoylcarnitine <-> L-carnitine + tricosanoyl-CoA in the endoplasmic reticulum. MAR02908 (EC 2.3.1.7), encoded by CRAT.
- L-carnitine [cytosol] + tetracosanoylcarnitine [endoplasmic reticulum] <-> L-carnitine [endoplasmic reticulum] + tetracosanoylcarnitine [cytosol]. MAR02910, encoded by SLC22A5.
- CoA + tetracosanoylcarnitine <-> L-carnitine + tetracosanoyl-CoA in the endoplasmic reticulum. MAR02911 (EC 2.3.1.7), encoded by CRAT.
- (15Z)-tetracosenoylcarnitine [cytosol] + L-carnitine [endoplasmic reticulum] <-> (15Z)-tetracosenoylcarnitine [endoplasmic reticulum] + L-carnitine [cytosol]. MAR02913, encoded by SLC22A5.
- (15Z)-tetracosenoyl-CoA + L-carnitine <-> (15Z)-tetracosenoylcarnitine + CoA in the endoplasmic reticulum. MAR02914 (EC 2.3.1.7), encoded by CRAT.
- CoA + tetracosanoylcarnitine <-> L-carnitine + tetracosanoyl-CoA in the cytosol. MAR02909 (EC 2.3.1.21), encoded by CPT1A or CPT1C or CPT1B.
- (15Z)-tetracosenoyl-CoA + L-carnitine <-> (15Z)-tetracosenoylcarnitine + CoA in the cytosol. MAR02912 (EC 2.3.1.21), encoded by CPT1A or CPT1C or CPT1B.
- CoA + hexacosanoylcarnitine <-> hexacosanoyl-CoA + L-carnitine in the cytosol. MAR02915 (EC 2.3.1.21), encoded by CPT1A or CPT1C or CPT1B.
- hexacosanoylcarnitine [endoplasmic reticulum] + L-carnitine [cytosol] <-> hexacosanoylcarnitine [cytosol] + L-carnitine [endoplasmic reticulum]. MAR02916, encoded by SLC22A5.
- CoA + hexacosanoylcarnitine <-> hexacosanoyl-CoA + L-carnitine in the endoplasmic reticulum. MAR02917 (EC 2.3.1.7), encoded by CRAT.
- hexacosenoylcarnitine [endoplasmic reticulum] + L-carnitine [cytosol] <-> hexacosenoylcarnitine [cytosol] + L-carnitine [endoplasmic reticulum]. MAR02919, encoded by SLC22A5.
- CoA + hexacosenoylcarnitine <-> hexacosenoyl-CoA + L-carnitine in the cytosol. MAR02918 (EC 2.3.1.21), encoded by CPT1A or CPT1C or CPT1B.
- (9Z,12Z,15Z,18Z,21Z)-tetracosapentaenoyl-CoA + L-carnitine <-> (9Z,12Z,15Z,18Z,21Z)-tetracosapentaenoylcarnitine + CoA in the cytosol. MAR02921 (EC 2.3.1.21), encoded by CPT1A or CPT1C or CPT1B.
- (9Z,12Z,15Z,18Z,21Z)-tetracosapentaenoylcarnitine [cytosol] + L-carnitine [endoplasmic reticulum] <-> (9Z,12Z,15Z,18Z,21Z)-tetracosapentaenoylcarnitine [endoplasmic reticulum] + L-carnitine [cytosol]. MAR02922, encoded by SLC22A5.
- (9Z,12Z,15Z,18Z,21Z)-tetracosapentaenoyl-CoA + L-carnitine <-> (9Z,12Z,15Z,18Z,21Z)-tetracosapentaenoylcarnitine + CoA in the endoplasmic reticulum. MAR02923 (EC 2.3.1.7), encoded by CRAT.
- (9Z,12Z,15Z,18Z)-tetracosatetraenoyl-CoA + L-carnitine <-> (9Z,12Z,15Z,18Z)-tetracosatetraenoylcarnitine + CoA in the cytosol. MAR02924 (EC 2.3.1.21), encoded by CPT1A or CPT1C or CPT1B.
- (9Z,12Z,15Z,18Z)-tetracosatetraenoylcarnitine [cytosol] + L-carnitine [endoplasmic reticulum] <-> (9Z,12Z,15Z,18Z)-tetracosatetraenoylcarnitine [endoplasmic reticulum] + L-carnitine [cytosol]. MAR02925, encoded by SLC22A5.
- (9Z,12Z,15Z,18Z)-tetracosatetraenoyl-CoA + L-carnitine <-> (9Z,12Z,15Z,18Z)-tetracosatetraenoylcarnitine + CoA in the endoplasmic reticulum. MAR02926 (EC 2.3.1.7), encoded by CRAT.
- (6Z,9Z,12Z,15Z,18Z)-tetracosapentaenoyl-CoA + L-carnitine <-> (6Z,9Z,12Z,15Z,18Z)-tetracosapentaenoylcarnitine + CoA in the cytosol. MAR02927 (EC 2.3.1.21), encoded by CPT1A or CPT1C or CPT1B.
- (6Z,9Z,12Z,15Z,18Z)-tetracosapentaenoylcarnitine [cytosol] + L-carnitine [endoplasmic reticulum] <-> (6Z,9Z,12Z,15Z,18Z)-tetracosapentaenoylcarnitine [endoplasmic reticulum] + L-carnitine [cytosol]. MAR02928, encoded by SLC22A5.
- (6Z,9Z,12Z,15Z,18Z)-tetracosapentaenoyl-CoA + L-carnitine <-> (6Z,9Z,12Z,15Z,18Z)-tetracosapentaenoylcarnitine + CoA in the endoplasmic reticulum. MAR02929 (EC 2.3.1.7), encoded by CRAT.
- (6Z,9Z,12Z,15Z,18Z,21Z)-tetracosahexaenoyl-CoA + L-carnitine <-> (6Z,9Z,12Z,15Z,18Z,21Z)-tetracosahexaenoylcarnitine + CoA in the cytosol. MAR02930 (EC 2.3.1.21), encoded by CPT1A or CPT1C or CPT1B.
- (6Z,9Z,12Z,15Z,18Z,21Z)-tetracosahexaenoylcarnitine [cytosol] + L-carnitine [endoplasmic reticulum] <-> (6Z,9Z,12Z,15Z,18Z,21Z)-tetracosahexaenoylcarnitine [endoplasmic reticulum] + L-carnitine [cytosol]. MAR02931, encoded by SLC22A5.
- (6Z,9Z,12Z,15Z,18Z,21Z)-tetracosahexaenoyl-CoA + L-carnitine <-> (6Z,9Z,12Z,15Z,18Z,21Z)-tetracosahexaenoylcarnitine + CoA in the endoplasmic reticulum. MAR02932 (EC 2.3.1.7), encoded by CRAT.
- CoA + hexacosenoylcarnitine <-> hexacosenoyl-CoA + L-carnitine in the endoplasmic reticulum. MAR02920 (EC 2.3.1.7), encoded by CRAT.

Genes: SLC22A5, CRAT, SLC25A20, SLC25A29, CPT1A, CPT1C, CPT1B